Thiamine metabolism in Staphylococcus aureus ST228 10388
Subsystem of AGORA2 Staphylococcus aureus ST228 10388, a genome-scale metabolic model of Staphylococcus aureus ST228 10388, version 2.01. It holds 9 reactions and 9 genes.

1. tRNA uracil 4-sulfurtransferase (THII)
   Adenylyl-[ThiS protein] + S-sulfanylcysteine-[IscS protein] + Nicotinamide adenine dinucleotide phosphate - reduced <-> AMP + HS-[IscS protein] + Nicotinamide adenine dinucleotide phosphate + Thiocarboxy-[ThiS protein]  (cytosol)
   Genes: 1075076.3.1575_15.peg

2. thiazole phosphate synthesis (THZPSN)
   ATP + L-cysteine + 1-deoxy-D-xylulose 5-phosphate + L-tyrosine -> 4-Hydroxy-benzyl alcohol + 4-Methyl-5-(2-phosphoethyl)-thiazole + L-alanine + AMP + Carbon dioxide + Water + proton + Diphosphate  (cytosol)
   Genes: Staphylococcus_aureus_ST228_10388__.RAST.CDS.1489 and unknown genes

3. thiamine-phosphate diphosphorylase (TMPPP), EC 2.5.1.3
   2-Methyl-4-amino-5-hydroxymethylpyrimidine diphosphate + 4-Methyl-5-(2-phosphoethyl)-thiazole + proton -> Diphosphate + Thiamin monophosphate  (cytosol)
   Genes: Staphylococcus_aureus_ST228_10388__.RAST.CDS.1929

4. Thiamine-phosphate diphosphorylase (TMPPP_1)
   2-Methyl-4-amino-5-hydroxymethylpyrimidine diphosphate + 4-Methyl-5-[2-(phosphonooxy)ethyl]-1,3-thiazole-2-carboxylate + 2 proton <-> Carbon dioxide + Diphosphate + Thiamin monophosphate  (cytosol)
   Genes: 1075076.3.1923_5.peg

5. Thiamin Pyrophosphokinase (Ec 2.7.6.2) (TMDPK)
   ATP + Thiamin -> AMP + proton + Thiamine diphosphate  (cytosol)
   Genes: Staphylococcus_aureus_ST228_10388__.RAST.CDS.1088

6. thiaminase (TMN), EC 3.5.99.2
   Water + Thiamin -> 4-Amino-5-hydroxymethyl-2-methylpyrimidine + 4-Methyl-5-(2-hydroxyethyl)-thiazole + proton  (cytosol)
   Genes: Staphylococcus_aureus_ST228_10388__.RAST.CDS.1932

7. hydroxymethylpyrimidine kinase (ATP) (HMPK1), EC 2.7.1.49
   4-Amino-5-hydroxymethyl-2-methylpyrimidine + ATP -> 4-Amino-2-methyl-5-phosphomethylpyrimidine + ADP + proton  (cytosol)
   Genes: Staphylococcus_aureus_ST228_10388__.RAST.CDS.1931

8. phosphomethylpyrimidine kinase (PMPK), EC 2.7.4.7
   4-Amino-2-methyl-5-phosphomethylpyrimidine + ATP -> 2-Methyl-4-amino-5-hydroxymethylpyrimidine diphosphate + ADP  (cytosol)
   Genes: 1075076.3.1925_18.peg

9. hydroxyethylthiazole kinase (HETZK), EC 2.7.1.50
   4-Methyl-5-(2-hydroxyethyl)-thiazole + ATP -> 4-Methyl-5-(2-phosphoethyl)-thiazole + ADP + proton  (cytosol)
   Genes: Staphylococcus_aureus_ST228_10388__.RAST.CDS.1930

Genes: Staphylococcus_aureus_ST228_10388__.RAST.CDS.1930, Staphylococcus_aureus_ST228_10388__.RAST.CDS.1931, 1075076.3.1925_18.peg, 1075076.3.1575_15.peg, Staphylococcus_aureus_ST228_10388__.RAST.CDS.1489, Staphylococcus_aureus_ST228_10388__.RAST.CDS.1088, Staphylococcus_aureus_ST228_10388__.RAST.CDS.1932, Staphylococcus_aureus_ST228_10388__.RAST.CDS.1929, 1075076.3.1923_5.peg